metacyc_16_0_correct_with_REVERSE (sthiele/pyasp): dTDP-D-olivose, dTDP-D-oliose and dTDP-D-mycarose biosynthesis
Organism: an organism or community that the file does not name
4 reactions.
The model file names no subsystems; reactions are grouped by the subsystem or pathway that their identifiers have in BiGG, VMH, KEGG or MetaCyc, so a group may be only a fragment of its pathway.

reaction | equation | compartment | EC | gene rule | PMID
dTDP-4-oxo-2,6-dideoxy-D-glucose 3-methyltransferase | S-adenosyl-L-methionine: C15H23N6O5S + dTDP-4-oxo-2,6-dideoxy-alpha-D-glucose: C16H22N2O14P2 -> S-adenosyl-L-homocysteine: C14H20N6O5S + dTDP-4-dehydro-3-C-methyl-2,6-dideoxy-alpha-D-glucose: C17H24N2O14P2 + H+: H | CCO-CYTOSOL | - | - | -
dTDP-(2R,4S,6S)-4,6-dihydroxy-2,4-dimethyloxan-3-one 4-ketoreductase | dTDP-4-dehydro-3-C-methyl-2,6-dideoxy-alpha-D-glucose: C17H24N2O14P2 + NADPH: C21H26N7O17P3 + H+: H -> dTDP-D-mycarose: C17H26N2O14P2 + NADP+: C21H25N7O17P3 | CCO-CYTOSOL | - | - | -
dTDP-4-oxo-2,6-dideoxy-D-glucose 4-ketoreductase (dTDP-D-olivose producing) | dTDP-4-oxo-2,6-dideoxy-alpha-D-glucose: C16H22N2O14P2 + NADPH: C21H26N7O17P3 + H+: H -> dTDP-D-olivose: C16H24N2O14P2 + NADP+: C21H25N7O17P3 | CCO-CYTOSOL | - | - | -
dTDP-4-oxo-2,6-dideoxy-D-glucose 4-ketoreductase (dTDP-D-oliose producing) | dTDP-4-oxo-2,6-dideoxy-alpha-D-glucose: C16H22N2O14P2 + NADPH: C21H26N7O17P3 + H+: H -> dTDP-D-oliose: C16H24N2O14P2 + NADP+: C21H25N7O17P3 | CCO-CYTOSOL | - | - | -